Cardiolipin Biosynthesis CL(16:0/16:1(11Z)/18:0/22:1(9Z)) (SMP0011640, PW012498)

Organism: Saccharomyces cerevisiae
Category: Metabolic

Summary:
The biosynthesis of cardiolipin (CL) begins in the endoplasmic reticulum. Glycerone phosphate interacts with an NADPH resulting in the release of NADP and glycerol 3-phosphate. Glycerol 3-phosphate reacts with glycerol-3-phosphate O-acyltransferase resulting in the release of 1-acyl-sn-glycerol 3-phosphate (lysophosphatidic acid or LysoPA). The resulting compound reacts with an acyl-CoA via lysophosphatidate acyltransferase, resulting in the release of a phosphatidic acid (PA or 1,2-diacyl-sn-glycerol 3-phosphate). Phosphatidic acid is transported to the mitochondrial outer membrane. Once in, it gets transported into the mitochondrial inner membrane. The phosphatidic acid reacts with cytidine triphosphate through a phosphatidate cytidyltransferase resulting in the release of a CDP-diacylglycerol (CDP-DG). The resulting compound reacts with a glycerol 3-phosphate through a CDP-diacylglycerol-glycerol-3-phosphate 3-phosphatidyltransferase resulting in the release of cytidine monophosphate and phosphatidylglycerophosphate (PGP). PGP reacts with phosphatidylglycerophosphatase GEP4 resulting in the release of phosphatidylglycerol (PG). PG reacts with a CDP-DG through a cardiolipin synthase resulting in the release of CL and cytidine monophosphate. Cardiolipin remodelling begins with the removal of an acyl chain to form 1-monolysocardiolipin (1-MLCL) via the lipase Cld1p. This is followed by the enzyme Taz1p transferring an acyl chain from a phospholipid (e.g. phosphatidylcholine) to reform cardiolipin.

Steps:
1. Hydrogen Ion + Glycerone phosphate + NADPH => NADP + Glycerol 3-phosphate
2. (2E)-Hexadecenoyl-CoA + Glycerol 3-phosphate => Coenzyme A + 1-palmitoylglycerol 3-phosphate; catalysed by Glycerol-3-phosphate O-acyltransferase (GPT2, SCT1)
3. Palmityl-CoA + 1-palmitoylglycerol 3-phosphate => Coenzyme A + PA(16:0/16:1(11Z)); catalysed by oleoyl-CoA: lysophosphatidate acyltransferase (LOA1, ALE1, TGL4, SLC1, TGL5)
4. Transport: PA(16:0/16:1(11Z)) [Mitochondrial Outer Membrane] => PA(16:0/16:1(11Z)) [Inner Membrane]; transporter: Ups1/Mdm35p heterodimer (UPS1, MDM35)
5. Transport: PA(16:0/16:1(11Z)) [Endoplasmic Reticulum] => PA(16:0/16:1(11Z)) [Mitochondrial Outer Membrane]; transporter: ERMES COMPLEX (MMM1, MDM12, MDM10, MDM34)
6. Cytidine triphosphate + PA(16:0/16:1(11Z)) + Hydrogen Ion => CDP-DG(16:0/16:1(11Z)) + Pyrophosphate; catalysed by Phosphatidate cytidylyltransferase (CDS1, TAM41); EC 2.7.7.41
7. CDP-DG(16:0/16:1(11Z)) + Glycerol 3-phosphate => Cytidine monophosphate + Hydrogen Ion + PGP(16:0/16:1(11Z)); catalysed by CDP-diacylglycerol--glycerol-3-phosphate 3-phosphatidyltransferase (PGS1); EC 2.7.8.5
8. Water + PGP(16:0/16:1(11Z)) => PG(16:0/16:1(11Z)) + Phosphate; catalysed by Phosphatidylglycerophosphatase GEP4, mitochondrial (GEP4); EC 3.1.3.27
9. PG(16:0/16:1(11Z)) + CDP-DG(18:0/22:1(9Z)) => Cytidine monophosphate + CL(16:0/16:1(11Z)/18:0/22:1(9Z)) + Hydrogen Ion; catalysed by Cardiolipin synthase (CMP-forming) (CRD1); EC 2.7.8.41
10. CL(16:0/16:1(11Z)/18:0/22:1(9Z)) => CL(16:0/16:1(11Z)/18:0/22:1(9Z)) (the change is not specified)
11. CL(16:0/16:1(11Z)/18:0/22:1(9Z)) => 1-MLCL(0:0/16:0/16:0/16:0); catalysed by lipase Cldp1 (CENPK1137D_3078)
12. 1-MLCL(0:0/16:0/16:0/16:0) => 2-MLCL(16:0/16:0/16:0/0:0)
13. 2-MLCL(16:0/16:0/16:0/0:0) => 2-MLCL(16:0/16:0/16:0/0:0) (the change is not specified)
14. 2-MLCL(16:0/16:0/16:0/0:0) => CL(16:0/16:1(11Z)/18:0/22:1(9Z)); catalysed by transacylase Taz1p (CENPK1137D_1833)

Proteins:
Glycerol-3-phosphate O-acyltransferase 2 (GPT2, P36148); Glycerol-3-phosphate O-acyltransferase 1 (SCT1, P32784); acyl-CoA:lyso-phospholipid acyltransferase (ALE1, Q08548); Probable 1-acyl-sn-glycerol-3-phosphate acyltransferase (SLC1, P33333); Lipase 4 (TGL4, P36165); Lysophosphatidic acid:oleoyl-CoA acyltransferase 1 (LOA1, Q06508); Lipase 5 (TGL5, Q12043); CDP-diacylglycerol--glycerol-3-phosphate 3-phosphatidyltransferase (PGS1, P25578); Phosphatidate cytidylyltransferase, mitochondrial (TAM41, P53230); Phosphatidylglycerophosphatase GEP4, mitochondrial (GEP4, P38812); Protein UPS1, mitochondrial (UPS1, Q05776); Mitochondrial distribution and morphology protein 34 (MDM34, P53083); Phosphatidate cytidylyltransferase (CDS1, P38221); Mitochondrial distribution and morphology protein 35 (MDM35, O60200); Maintenance of mitochondrial morphology protein 1 (MMM1, P41800); Mitochondrial distribution and morphology protein 10 (MDM10, P18409); Mitochondrial distribution and morphology protein 12 (MDM12, Q92328); Cardiolipin synthase (CMP-forming) (CRD1, Q07560); lipase Cldp1 (CENPK1137D_3078, N1P9W4); transacylase Taz1p (CENPK1137D_1833, N1NWI7)

Metabolites:
(2E)-Hexadecenoyl-CoA; 1-MLCL(0:0/16:0/16:0/16:0); 1-palmitoylglycerol 3-phosphate; 2-MLCL(16:0/16:0/16:0/0:0); CDP-DG(16:0/16:1(11Z)); CDP-DG(18:0/22:1(9Z)); CL(16:0/16:1(11Z)/18:0/22:1(9Z)); Coenzyme A; Cytidine monophosphate; Cytidine triphosphate; Glycerol 3-phosphate; Glycerone phosphate; Hydrogen Ion; NADP; NADPH; PA(16:0/16:1(11Z)); PG(16:0/16:1(11Z)); PGP(16:0/16:1(11Z)); Palmityl-CoA; Phosphate; Pyrophosphate; Water

References:
PMID 24184646